Pyruvate metabolism in Escherichia coli KD2
Subsystem of AGORA2 Escherichia coli KD2, a genome-scale metabolic model of Escherichia coli KD2, version 2.01. It holds 34 reactions and 75 genes.

1. L-Citramalyl-CoA hydro-lyase
   (3S)-citramalyl-CoA(5-) ⇌ Water + itaconyl-CoA(5-)  (cytosol)
   Genes: ECKD2_RS17190

2. aldehyde dehydrogenase (aminoacetaldehyde, nad[c]), EC 1.2.1.3
   Aminoacetaldehyde + Water + Nicotinamide adenine dinucleotide ⇌ Glycine + 2 proton + Nicotinamide adenine dinucleotide - reduced  (cytosol)
   Genes: WP_000115969.1 or WP_001075661.1 or WP_001328443.1 or WP_000138629.1 or WP_000153502.1
   MetaNetX MNXR27865

3. (R)-Acetoin racemase
   (R)-Acetoin ⇌ (S)-Acetoin  (cytosol)
   Genes: ECKD2_RS12145 or WP_000816280.1

4. (S)-alpha-hydroxyglutarate dehydrogenase
   Nicotinamide adenine dinucleotide + (S)-2-Hydroxyglutarate ⇌ 2-Oxoglutarate + proton + Nicotinamide adenine dinucleotide - reduced  (cytosol)
   Genes: WP_001328930.1

5. 2-Oxogluterate synthase, EC 1.2.4.2, 1.8.1.4, 2.3.1.61
   Carbon dioxide + Nicotinamide adenine dinucleotide - reduced + Succinyl-CoA → 2-Oxoglutarate + Coenzyme A + Nicotinamide adenine dinucleotide  (cytosol)
   Genes: ECKD2_RS16315 or ECKD2_RS16310
   MetaNetX MNXR595

6. alcohol dehydrogenase (glycerol), EC 1.1.1.1
   D-Glyceraldehyde + proton + Nicotinamide adenine dinucleotide - reduced ⇌ Glycerol + Nicotinamide adenine dinucleotide  (cytosol)
   Genes: ECKD2_RS18860 or ECKD2_RS17900 or ECKD2_RS20025 or ECKD2_RS13565 or ECKD2_RS18485 or WP_000737339.1 or WP_001445808.1 or WP_000234745.1 or WP_000645196.1 or ECKD2_RS09350 or WP_001058802.1 or WP_032157698.1
   MetaNetX MNXR68334

7. Lactaldehyde Dehydrogenase, EC 1.2.1.22
   Water + (S)-lactaldehyde + Nicotinamide adenine dinucleotide → 2 proton + L-lactate + Nicotinamide adenine dinucleotide - reduced  (cytosol)
   Genes: ECKD2_RS17905 or ECKD2_RS21420
   Rhea 14280; KEGG R01446; MetaNetX MNXR101018

8. S lactate acetaldehyde lyase formate forming
   L-lactate → Acetaldehyde + Formate  (cytosol)
   Genes: ECKD2_RS09925

9. acetaldehyde dehydrogenase (acetylating), EC 1.2.1.10
   Acetaldehyde + Coenzyme A + Nicotinamide adenine dinucleotide ⇌ Acetyl-CoA + proton + Nicotinamide adenine dinucleotide - reduced  (cytosol)
   Genes: ECKD2_RS03855 or ECKD2_RS13565 or WP_000044314.1
   MetaNetX MNXR353

10. Acetyl-CoA:carbon-dioxide ligase (ADP-forming), EC 6.4.1.2
   Acetyl-CoA + Carboxybiotin-carboxyl-carrier protein → Holocarboxylase (biotin covalent bound to Lys residue of apoC) + Malonyl-CoA  (cytosol)
   Genes: ECKD2_RS10955 and ECKD2_RS03315
   MetaNetX MNXR48676

11. phosphotransacetylase, EC 2.3.1.8
   Acetyl-CoA + hydrogenphosphate ⇌ Acetyl phosphate + Coenzyme A  (cytosol)
   Genes: WP_000582995.1 or ECKD2_RS03220 or WP_000086716.1
   MetaNetX MNXR4502

12. acetate kinase, EC 2.7.2.1
   Acetate + ATP ⇌ Acetyl phosphate + ADP  (cytosol)
   Genes: (ECKD2_RS07290 or WP_000095707.1 or ECKD2_RS03215) or ECKD2_RS07290
   MetaNetX MNXR390

13. acylphosphatase (2), EC 3.6.1.7
   Acetyl phosphate + Water → Acetate + proton + hydrogenphosphate  (cytosol)
   Genes: ECKD2_RS14815
   MetaNetX MNXR461

14. Pyrophosphate:acetate phosphotransferase
   Acetate + Diphosphate → Acetyl phosphate + hydrogenphosphate  (cytosol)
   Genes: ECKD2_RS19990 or ECKD2_RS20995 or WP_000855362.1 or WP_000661641.1 or ECKD2_RS11585 or WP_000240550.1
   MetaNetX MNXR8294

15. Formate-hydrogen lyase, EC 1.2.1.2, 1.12.1.2
   Formate + proton → Carbon dioxide + Hydrogen  (cytosol)
   MetaNetX MNXR68996

16. L-Lactate dehydrogenase, irreversible
   2 Ferricytochrome c + L-lactate → 2 Ferrocytochrome C + 2 proton + Pyruvate  (cytosol)
   Genes: ECKD2_RS17675

17. 2-aceto-2-hydroxybutanoate synthase, EC 2.2.1.6
   2-Oxobutanoate + proton + Pyruvate → (S)-2-Aceto-2-hydroxybutanoate + Carbon dioxide  (cytosol)
   Genes: WP_000751627.1 or WP_000168469.1
   MetaNetX MNXR76182

18. 4-hydroxy-2-oxohexanoate pyruvate-lyase (propanal-forming)
   Propanal + Pyruvate ⇌ 4-Hydroxy-2-oxohexanoate  (cytosol)
   Genes: ECKD2_RS20150 or WP_001013507.1

19. D-Lactate Dehydrogenase, EC 1.1.1.28
   D-lactate + Nicotinamide adenine dinucleotide ⇌ proton + Nicotinamide adenine dinucleotide - reduced + Pyruvate  (cytosol)
   Genes: (ECKD2_RS02410 or ECKD2_RS21255) or (ECKD2_RS02410 or ECKD2_RS21255)
   Rhea 16372; KEGG R00704; MetaNetX MNXR101037

20. pyruvate formate lyase, EC 2.3.1.54
   Coenzyme A + Pyruvate → Acetyl-CoA + Formate  (cytosol)
   Genes: (ECKD2_RS15780 or ECKD2_RS00235 or ECKD2_RS07280) or (ECKD2_RS00240 or ECKD2_RS15775 or ECKD2_RS15375)
   MetaNetX MNXR4175

21. pyruvate oxidase, EC 1.2.2.2
   Water + Pyruvate + Ubiquinone-8 → Acetate + Carbon dioxide + Ubiquinol-8  (cytosol)
   Genes: ECKD2_RS15525
   MetaNetX MNXR55841

22. pyruvate oxidase, EC 1.2.3.3
   proton + O2 + hydrogenphosphate + Pyruvate → Acetyl phosphate + Carbon dioxide + Hydrogen peroxide  (cytosol)
   Genes: WP_000815340.1
   MetaNetX MNXR4372

23. L-Lactate dehydrogenase (ubiquinone), EC 1.1.2.3
   L-lactate + Ubiquinone-8 → Pyruvate + Ubiquinol-8  (cytosol)
   Genes: ECKD2_RS17675
   MetaNetX MNXR55668

24. L-Lactate dehydrogenase (menaquinone), EC 1.1.2.3
   L-lactate + Menaquinone 8 → Menaquinol 8 + Pyruvate  (cytosol)
   Genes: ECKD2_RS17675
   MetaNetX MNXR69304

25. Lactaldehyde reductase (glycolaldehyde)
   glycolaldehyde + proton + Nicotinamide adenine dinucleotide - reduced ⇌ 1,2-Ethanediol + Nicotinamide adenine dinucleotide  (cytosol)
   Genes: WP_000013588.1 or ECKD2_RS05485
   MetaNetX MNXR14888

26. Malic Enzyme (NADP), EC 1.1.1.40
   L-malate + Nicotinamide adenine dinucleotide phosphate → Carbon dioxide + Nicotinamide adenine dinucleotide phosphate - reduced + Pyruvate  (cytosol)
   Genes: WP_000342645.1 or ECKD2_RS03895
   Rhea 18256; KEGG R00216; MetaNetX MNXR101443

27. Dihydroxyacetone phosphotransferase, EC 2.7.1.121
   glycerone + Phosphoenolpyruvate → Dihydroxyacetone phosphate + Pyruvate  (cytosol)
   Genes: ECKD2_RS13780 or ECKD2_RS13780 or ECKD2_RS13780 or ECKD2_RS13770 or ECKD2_RS13780 or ECKD2_RS13765
   MetaNetX MNXR1539

28. Methylglyoxal Synthase, EC 4.2.3.3
   Dihydroxyacetone phosphate → methylglyoxal + hydrogenphosphate  (cytosol)
   Genes: ECKD2_RS14840 or WP_000424181.1
   Rhea 17940; KEGG R01016; MetaNetX MNXR101551

29. Lactoylglutathione Lyase, EC 4.4.1.5
   Reduced glutathione + methylglyoxal → (R)-S-lactoylglutathionate(1-)  (cytosol)
   Genes: WP_001237796.1 or ECKD2_RS01120
   Rhea 19072; KEGG R02530; MetaNetX MNXR100355

30. Hydroxyacylglutathione Hydrolase, EC 3.1.2.6
   Water + (R)-S-lactoylglutathionate(1-) → Reduced glutathione + proton + D-lactate  (cytosol)
   Genes: WP_001052726.1 or ECKD2_RS19355
   Rhea 25248; KEGG R01736; MetaNetX MNXR100353

31. D-Lactate dehydrogenase irreversible, EC 1.1.2.4, 1.1.2.5
   2 Ferricytochrome c + D-lactate → 2 Ferrocytochrome C + 2 proton + Pyruvate  (cytosol)
   Genes: ECKD2_RS02410 or ECKD2_RS21255
   MetaNetX MNXR68632

32. D-lactate dehydrogenase, EC 1.1.2.4
   D-lactate + Ubiquinone-8 → Pyruvate + Ubiquinol-8  (cytosol)
   Genes: ECKD2_RS21255 or ECKD2_RS02410
   MetaNetX MNXR69308

33. phosphoenolpyruvate carboxylase, EC 4.1.1.31
   Carbon dioxide + Water + Phosphoenolpyruvate → proton + Oxaloacetate + hydrogenphosphate  (cytosol)
   Genes: WP_001005579.1 or ECKD2_RS00260

34. Pyrophosphate:oxaloacetate carboxy-lyase (transphosphorylating)
   Oxaloacetate + Diphosphate → Carbon dioxide + Phosphoenolpyruvate + hydrogenphosphate  (cytosol)
   Genes: WP_000122080.1 or ECKD2_RS06165
   MetaNetX MNXR6073